Histidine metabolism in Sporocytophaga myxococcoides
Subsystem of 153721.0 (lanl/friendlyNets), a genome-scale metabolic model of Sporocytophaga myxococcoides. It holds 12 reactions and 12 genes.
The model file names no subsystems; reactions are grouped by the subsystem or pathway that their identifiers have in BiGG, VMH, KEGG or MetaCyc, so a group may be only a fragment of its pathway.

1. 5-Amino-2-oxopentanoate:2-oxoglutarate aminotransferase (rxn02320_c0), EC 2.6.1.9
   L-histidinol-phosphate + 2-Oxoglutarate <=> imidazole acetol-phosphate + L-Glutamate  (cytosol)
   Genes: GAL83368.1

2. N-Formimino-L-glutamate formiminohydrolase (rxn01639_c0), EC 3.5.3.8
   Formamide + L-Glutamate => N-Formimino-L-glutamate + H2O  (cytosol)
   Genes: GAL83675.1

3. 1-(5-phospho-D-ribosyl)-ATP:diphosphate phospho-alpha-D-ribosyl-transferase (rxn00789_c0), EC 2.4.2.17
   ATP + PRPP => Phosphoribosyl-ATP + PPi + H+  (cytosol)
   Genes: GAL83359.1

4. Phosphoribosyl-ATP pyrophosphohydrolase (rxn02834_c0), EC 3.6.1.31
   H2O + Phosphoribosyl-ATP => PPi + 2 H+ + Phosphoribosyl-AMP  (cytosol)
   Genes: GAL83373.1

5. 1-(5-phospho-D-ribosyl)-AMP 1,6-hydrolase (rxn02835_c0), EC 3.5.4.19
   Phosphoribosyl-AMP + H2O <=> phosphoribosylformiminoaicar-phosphate  (cytosol)
   Genes: GAL83373.1

6. N-(5'-Phospho-D-ribosylformimino)-5-amino-1- (5''-phospho-D-ribosyl)-4-imidazolecarboxamide ketol-isomerase (rxn03175_c0), EC 5.3.1.16
   H+ + phosphoribosylformiminoaicar-phosphate <=> phosphoribulosylformimino-AICAR-phosphate  (cytosol)
   Genes: GAL84562.1 or GAL83371.1

7. Imidazole-glycerol-3-phosphate synthase (rxn03135_c0), EC 2.4.2.-, 4.1.3.-, 4.3.2.10
   L-Glutamine + phosphoribulosylformimino-AICAR-phosphate => D-erythro-imidazol-glycerol-phosphate + AICAR + L-Glutamate + 2 H+  (cytosol)
   Genes: GAL83372.1 or GAL83370.1

8. D-erythro-1-(Imidazol-4-yl)glycerol 3-phosphate hydro-lyase (rxn02473_c0), EC 4.2.1.19
   D-erythro-imidazol-glycerol-phosphate => H2O + imidazole acetol-phosphate  (cytosol)
   Genes: GAL83369.1

9. L-Histidinol-phosphate phosphohydrolase (rxn02160_c0), EC 3.1.3.15
   H2O + L-histidinol-phosphate => L-Histidinol + Phosphate  (cytosol)
   Genes: GAL83369.1 or GAL84723.1

10. L-Histidinol:NAD+ oxidoreductase (rxn02159_c0), EC 1.1.1.23
   NAD + L-Histidinol <=> L-Histidinal + NADH + H+  (cytosol)
   Genes: GAL83360.1

11. L-Histidinal:NAD+ oxidoreductase (rxn00863_c0), EC 1.1.1.23
   H2O + NAD + L-Histidinal => L-Histidine + NADH + 2 H+  (cytosol)
   Genes: GAL83360.1

12. Imidazole acetaldehyde:NAD+ oxidoreductase (rxn02853_c0), EC 1.2.1.3
   Imidazole acetaldehyde + H2O + NAD => 4-Imidazoleacetate + NADH + 2 H+  (cytosol)
   Genes: GAL85180.1

Genes: GAL83368.1, GAL83359.1, GAL83369.1, GAL84723.1, GAL83360.1, GAL83373.1, GAL84562.1, GAL83371.1, GAL83372.1, GAL83370.1, GAL85180.1, GAL83675.1